Phospholipid Biosynthesis CL(14:1(9Z)/18:1(11Z)/14:1(9Z)/18:1(9Z)) (PW760563)

Organism: Escherichia coli
Category: Metabolic

Summary:
Phospholipids are membrane components in E. coli. The major phospholipids of E. coli are phosphatidylethanolamine, phosphatidylglycerol and cardiolipin. All phospholipids contain sn-glycerol-3-phosphate esterified with fatty acids at the sn-1 and sn-2 positions. The reaction starts from a glycerone phosphate (dihydroxyacetone phosphate) produced in glycolysis. The glycerone phosphate is transformed to a sn-glycerol 3-phosphate (glycerol 3 phosphate) by NADPH driven glycerol-3-phosphate dehydrogenase. Sn-glycerol 3-phosphate is transformed to a 1-acyl-sn-glycerol 3-phosphate(1-oleyl-2-lyso-phosphatidate , 1-palmitoylglycerol 3-phosphate , 1-stearoyl-sn-glycerol 3-phosphate). This can be achieve by a sn-glycerol-3-phosphate 1-0-acyltransferase that interacts either with a long-chain acyl-CoA or with an acyl-[acp]. The 1-acyl-sn-glycerol 3-phosphate is transformed into a 1,2-diacyl-sn-glycerol 3-phosphate through a 1-acylglycerol-3-phosphate O-acyltransferase. This compound is then converted into a CPD-diacylglycerol through a CTP (phosphatidate cytididyltransferase. CPD-diacylglycerol can be transformed either to a L-1-phosphatidylserine or a L-1-phosphatidylglycerol-phosphate through a phosphatidylserine synthase or a phosphatidylglycerophosphate synthase respectively. The L-1-phosphatidylserine transforms into L-1-phosphatidylethanolamine through a phosphatidylserine decarboxylase, o the other hand L-1-phosphatidylglycerol-phosphate gets transformed into a L-1-phosphatidyl-glycerol through a phosphatidylglycerophosphatase. These 2 products combines produce a cardiolipin and a ethanolamine. The L-1 phosphatidyl-glycerol can also interact with cardiolipin synthase resulting in a glycerol and a cardiolipin.

References:
PMID 26443744